46503.2312 (emmamglass/PATHGENN): Exchange and demand reactions
Organism: Parabacteroides merdae
43 reactions.

Boundary reactions, extracellular, both ways: Thyminose; PAN; L-Leucine; K+; Folate; L-Tryptophan; L-Tyrosine; Ca2+; Phosphate; L-Histidine; Pyridoxol; Cl-; Fe2+; Co2+; HYXN; L-Methionine; L-Valine; L-Lysine; L-Isoleucine; Na+; L-Cysteine; BIOT; Mg; Riboflavin; L-Arginine; Mn2+; Nicotinamide; L-Alanine; L-Asparagine; L-Aspartate; L-Glutamine; L-Glutamate; Glycine; L-Phenylalanine; L-Proline; L-Serine; L-Threonine; D-Glucose.

Boundary reactions, cytosol, leaves the system: Biomass.

Boundary reactions, cytosol, both ways: Oxalosuccinate; 2-Oxoglutarate; H2CO3; N2.